A KEGG organism pathway
Organism: Rhodococcus sp. p52 (Prokaryotes > Bacteria > Actinomycetota > Rhodococcus)
Projected from a reference pathway through KEGG orthologs, so not all of it need apply to this organism.
Only part of this genome's gene assignments is listed here.

Genes:
- IM25_17165: isocitrate dehydrogenase (NADP(+)) [K00031; EC 1.1.1.42]
- IM25_22365: isocitrate dehydrogenase [K00031; EC 1.1.1.42]
- IM25_01165: acyl-CoA oxidase [K00232; EC 1.3.3.6]
- IM25_12690: hydroxymethylglutaryl-CoA lyase [K01640; EC 4.1.3.4]
- IM25_02080: carnitine dehydratase [K01796; EC 5.1.99.4]
- IM25_04355: CoA-transferase [K01796; EC 5.1.99.4]
- IM25_05195: acyl-CoA synthetase [K01897; EC 6.2.1.3]
- IM25_05240: AMP-dependent synthetase [K01897; EC 6.2.1.3]
- IM25_05495: long-chain fatty acid--CoA ligase [K01897; EC 6.2.1.3]
- IM25_06945: AMP-dependent synthetase [K01897; EC 6.2.1.3]
- IM25_12565: CoA synthetase [K01897; EC 6.2.1.3]
- IM25_12600: long-chain fatty acid--CoA ligase [K01897; EC 6.2.1.3]
- IM25_13575: long-chain fatty acid--CoA ligase [K01897; EC 6.2.1.3]
- IM25_21160: acyl--CoA ligase [K01897; EC 6.2.1.3]
- IM25_21655: NADH pyrophosphatase [K03426; EC 3.6.1.22]
- IM25_06725: catalase [K03781; EC 1.11.1.6]
- IM25_06775: catalase HPII [K03781; EC 1.11.1.6]
- IM25_08250: catalase [K03781; EC 1.11.1.6]
- IM25_07140: superoxide dismutase [K04564; EC 1.15.1.1]
- IM25_01885: superoxide dismutase [K04565; EC 1.15.1.1]
- IM25_06770: superoxide dismutase [K04565; EC 1.15.1.1]

Name of this pathway: Peroxisome - Rhodococcus sp. p52
KEGG pathway rhq04146
Class: Cellular Processes > Transport and catabolism

Peroxisomes are essential organelles that play a key role in redox signalling and lipid homeostasis. They contribute to many crucial metabolic processes such as fatty acid oxidation, biosynthesis of ether lipids and free radical detoxification. The biogenesis of peroxisomes starts with the early peroxins PEX3, PEX16 and PEX19 and proceeds via several steps. The import of membrane proteins into peroxisomes needs PEX19 for recognition, targeting and insertion via docking at PEX3. Matrix proteins in the cytosol are recognized by peroxisomal targeting signals (PTS) and transported to the docking complex at the peroxisomal membrane. Peroxisomes' deficiencies lead to severe and often fatal inherited peroxisomal disorders (PD). PDs are usually classified in two groups. The first group is disorders of peroxisome biogenesis which include Zellweger syndrome, and the second group is single peroxisomal enzyme deficiencies.
